One subsystem of ModelinRefCondition_pgp183_9_12_15_c (bgoli/cbmpy-dev), a genome-scale metabolic model of an organism or community that the file does not name: 5 reactions.
The model file names no subsystems; reactions are grouped by the subsystem or pathway that their identifiers have in BiGG, VMH, KEGG or MetaCyc, so a group may be only a fragment of its pathway.

- 4-Hydroxy-2-oxoglutarate <=> Pyruvate + Glyoxylate in the cytosol. 2-dehydro-3-deoxy-phosphogluconate aldolase (EC 4.1.3.16, 4.1.3.42), no gene assigned.
- Glyoxylate + L-Serine <=> Glycine + Hydroxypyruvate in the cytosol. serine-glyoxilate aminotransferase (EC 2.6.1.45), no gene assigned.
- O2 + H2O + Glyoxylate <=> H+ + Hydrogen peroxide + Oxalate in the cytosol. glyoxylate dehydrogenase (EC 1.2.3.5), no gene assigned.
- O2 + Glycolate => Hydrogen peroxide + Glyoxylate in the cytosol. Glycolate oxidase (EC 1.1.3.15), no gene assigned.
- 2 Ferricytochrome c6 [periplasm] + Formate [cytosol] => H+ [cytosol] + CO2 [cytosol] + 2 Ferrocytochrome c6 [periplasm]. Formate Dehydrogenase (ferrocytochrome c6) (periplasm), no gene assigned.

Subsystem: Glyoxylate and dicarboxylate metabolism